One subsystem of GintestinalisAssemblageAWB (maureencarey/paradigm), a genome-scale metabolic model of an organism or community that the file does not name: 35 reactions and 32 genes.
The model file names no subsystems; reactions are grouped by the subsystem or pathway that their identifiers have in BiGG, VMH, KEGG or MetaCyc, so a group may be only a fragment of its pathway.

reaction | equation | compartment | EC | gene rule | PMID
5'-deoxyadenosine nuclosidase | 5'-Deoxyadenosine + H2O → 5'-deoxyribose + Adenine | cytosol | - | GL50803_20195-t26_1-p1 or GL50803_4059-t26_1-p1 | -
Erythrose 4-phosphate dehydrogenase | D-Erythrose 4-phosphate + H2O + NAD+ → 4-Phospho-D-erythronate + 2 H+ + NADH | cytosol | 1.2.1.72 | GL50803_17043-t26_1-p1 or GL50803_6687-t26_1-p1 | -
Glutamyl-tRNA synthetase | ATP + L-Glutamate + TRNA (Glu) → AMP + L-Glutamyl-tRNA(Glu) + Diphosphate | cytosol | 6.1.1.17, 6.1.1.24 | GL50803_86681-t26_1-p1 | -
Glutathione oxidoreductase | Oxidized glutathione + H+ + NADPH → 2 Reduced glutathione + NADP+ | cytosol | 1.8.1.7 | GL50803_33769-t26_1-p1 | -
NAD kinase | ATP + NAD+ → ADP + H+ + NADP+ | cytosol | 2.7.1.23 | GL50803_17316-t26_1-p1 | -
Nicotinamidase | H2O + Nicotinamide → Nicotinate + Ammonium | cytosol | 3.5.1.19 | GL50803_6757-t26_1-p1 | -
Nicotinic acid mononucleotide pyrophosphorylase | ATP + H2O + Nicotinate + 5-Phospho-alpha-D-ribose 1-diphosphate → ADP + Nicotinate D-ribonucleotide + Phosphate + Diphosphate | cytosol | 6.3.4.21 | GL50803_9038-t26_1-p1 | -
Pantothenate kinase | ATP + (R)-Pantothenate → D-4'-Phosphopantothenate + ADP + H+ | cytosol | 2.7.1.33 | GL50803_5857-t26_1-p1 | -
Thiazole phosphate synthesis | ATP + L-Cysteine + 1-deoxy-D-xylulose 5-phosphate + L-Tyrosine → 4-Hydroxy-benzyl alcohol + 4-Methyl-5-(2-phosphoethyl)-thiazole + L-Alanine + AMP + CO2 + H2O + H+ + Diphosphate | cytosol | - | (GL50803_12853-t26_1-p1 and GL50803_14519-t26_1-p1) or (GL50803_12853-t26_1-p1 and GL50803_9088-t26_1-p1) or GL50803_10661-t26_1-p1 or GL50803_12853-t26_1-p1 or GL50803_14519-t26_1-p1 | -
8-amino-7-oxononanoate synthase | L-Alanine + Pimeloyl-[acyl-carrier protein] → 8-Amino-7-oxononanoate + Acyl carrier protein + CO2 | cytosol | 2.3.1.47 | GL50803_23015-t26_1-p1 | -
8-amino-7-oxononanoate synthase | L-Alanine + H+ + Pimeloyl-CoA → 8-Amino-7-oxononanoate + CO2 + CoA | cytosol | 2.3.1.47 | GL50803_14374-t26_1-p1 | -
Dephospho-CoA kinase | ATP + Dephospho-CoA → ADP + CoA + H+ | cytosol | 2.7.1.24 | GL50803_16483-t26_1-p1 | -
Flavin reductase | H+ + NADPH + Riboflavin → NADP+ + Reduced riboflavin | cytosol | 1.5.1.30, 1.5.1.41 | GL50803_15897-t26_1-p1 | -
FMN reductase | FMN + H+ + NADPH → Reduced FMN + NADP+ | cytosol | 1.5.1.-, 1.5.1.39, 1.5.1.38 | GL50803_15897-t26_1-p1 | -
Isopentenyl-diphosphate D-isomerase | Isopentenyl diphosphate → Dimethylallyl diphosphate | cytosol | 5.3.3.2 | GL50803_16623-t26_1-p1 or GL50803_6335-t26_1-p1 | -
3-Oxo-glutaryl-[ACP] methyl ester reductase | H+ + NADPH + 3-Oxo-glutaryl-[acyl-carrier protein] methyl ester → 3-Hydroxyglutaryl-[acyl-carrier protein] methyl ester + NADP+ | cytosol | - | GL50803_14626-t26_1-p1 | -
3-Oxo-pimeloyl-[ACP] methyl ester reductase | H+ + NADPH + 3-Oxo-pimeloyl-[acyl-carrier protein] methyl ester → 3-Hydroxypimeloyl-[acyl-carrier protein] methyl ester + NADP+ | cytosol | - | GL50803_14626-t26_1-p1 | -
Pyridoxamine 5'-phosphate oxidase | H2O + O2 + Pyridoxamine 5'-phosphate → Hydrogen peroxide + Ammonium + Pyridoxal 5'-phosphate | cytosol | 1.4.3.5 | GL50803_17366-t26_1-p1 | -
Undecaprenyl diphosphate synthase | Farnesyl diphosphate + 8 Isopentenyl diphosphate → 8 Diphosphate + Undecaprenyl diphosphate | cytosol | 2.5.1.31 | GL50803_15256-t26_1-p1 | -
FAD reductase | FAD + H+ + NADPH → FADH2 + NADP+ | cytosol | 1.5.1.30, 1.5.1.45 | GL50803_15897-t26_1-p1 | -
Dihydroneopterin triphosphate pyrophosphatase | 2-Amino-4-hydroxy-6-(erythro-1,2,3-trihydroxypropyl)dihydropteridine triphosphate + H2O → Dihydroneopterin monophosphate + H+ + Diphosphate | cytosol | 3.6.1.67 | GL50803_39843-t26_1-p1 or GL50803_4204-t26_1-p1 or GL50803_9266-t26_1-p1 | -
Dihydroneopterin monophosphate dephosphorylase | Dihydroneopterin monophosphate + H2O → Dihydroneopterin + Phosphate | cytosol | 3.6.1.- | GL50803_39843-t26_1-p1 or GL50803_7953-t26_1-p1 or GL50803_9266-t26_1-p1 | -
NAD synthase (nh3) | ATP + Deamino-NAD+ + Ammonium → AMP + H+ + NAD+ + Diphosphate | cytosol | 6.3.5.1, 6.3.1.5 | GL50803_31530-t26_1-p1 | -
Pyridoxine 5'-phosphate oxidase | O2 + Pyridoxine 5'-phosphate → Hydrogen peroxide + Pyridoxal 5'-phosphate | cytosol | 1.4.3.5 | GL50803_17366-t26_1-p1 | -
Alpha-ribazole 5-phosphate phosphatase | N1-(5-Phospho-alpha-D-ribosyl)-5,6-dimethylbenzimidazole + H2O → Phosphate + N1-(alpha-D-ribosyl)-5,6-dimethylbenzimidazole | cytosol | 3.1.3.73 | GL50803_135885-t26_1-p1 or GL50803_135886-t26_1-p1 | -
O-succinylbenzoate-CoA ligase | ATP + CoA + O-Succinylbenzoate → AMP + Diphosphate + O-Succinylbenzoyl-CoA | cytosol | 6.2.1.26 | GL50803_9062-t26_1-p1 | -
ISC [4Fe-4S] Transfer | 4 H+ + IscU with bound [4Fe-4S] cluster → [4Fe-4S] iron-sulfur cluster + IscU scaffold protein | cytosol | - | GL50803_15196-t26_1-p1 | -
ISC [2Fe-2S] Synthesis | FADH2 + 2 Fe2+ + 2 IscS with bound sulfur + IscU scaffold protein → FAD + 6 H+ + 2 IscS sulfur acceptor protein + IscU with bound [2Fe-2S] cluster | cytosol | - | (GL50803_14519-t26_1-p1 and GL50803_15196-t26_1-p1) or GL50803_14519-t26_1-p1 or GL50803_15196-t26_1-p1 | -
ISC Cysteine desulfuration | L-Cysteine + IscS sulfur acceptor protein → L-Alanine + IscS with bound sulfur | cytosol | - | GL50803_14519-t26_1-p1 | -
MoaD sulfuration (nadh, assumed) | IscS with bound sulfur + MoaD Protein with bound AMP + NADH → AMP + IscS sulfur acceptor protein + MoaD Protein with thiocarboxylate + NAD+ | cytosol | - | GL50803_14519-t26_1-p1 | -
ISC [2Fe-2S] Synthesis II | FADH2 + 2 Fe2+ + 2 IscS with bound sulfur + IscU with bound [2Fe-2S] cluster → FAD + 6 H+ + 2 IscS sulfur acceptor protein + IscU with two bound [2Fe-2S] clusters | cytosol | - | (GL50803_14519-t26_1-p1 and GL50803_15196-t26_1-p1) or GL50803_14519-t26_1-p1 or GL50803_15196-t26_1-p1 | -
ISC [4Fe-4S] Reduction | FADH2 + 2 H+ + IscU with two bound [2Fe-2S] clusters → FAD + IscU with bound [4Fe-4S] cluster | cytosol | - | GL50803_15196-t26_1-p1 | -
ISC [2Fe-2S] regeneration | [2Fe-1S] desulfurated iron-sulfur cluster + IscS with bound sulfur + IscU scaffold protein → 4 H+ + IscS sulfur acceptor protein + IscU with bound [2Fe-2S] cluster | cytosol | - | (GL50803_14519-t26_1-p1 and GL50803_15196-t26_1-p1) or GL50803_14519-t26_1-p1 or GL50803_15196-t26_1-p1 | -
ISC [2Fe-2S] Transfer | 4 H+ + IscU with bound [2Fe-2S] cluster → [2Fe-2S] iron-sulfur cluster + IscU scaffold protein | cytosol | - | GL50803_15196-t26_1-p1 | -
Thiazole phosphate synthesis | ATP + Dehydroglycine + 1-deoxy-D-xylulose 5-phosphate + H+ + IscS with bound sulfur + NADPH → 4-Methyl-5-(2-phosphoethyl)-thiazole + AMP + CO2 + 2 H2O + IscS sulfur acceptor protein + NADP+ + Diphosphate | cytosol | - | (GL50803_12853-t26_1-p1 and GL50803_14519-t26_1-p1) or GL50803_12853-t26_1-p1 or GL50803_14519-t26_1-p1 | -

Genes: GL50803_20195-t26_1-p1, GL50803_4059-t26_1-p1, GL50803_17043-t26_1-p1, GL50803_6687-t26_1-p1, GL50803_86681-t26_1-p1, GL50803_33769-t26_1-p1, GL50803_15196-t26_1-p1, GL50803_14519-t26_1-p1, GL50803_17316-t26_1-p1, GL50803_6757-t26_1-p1, GL50803_5857-t26_1-p1, GL50803_12853-t26_1-p1, GL50803_9088-t26_1-p1, GL50803_10661-t26_1-p1, GL50803_23015-t26_1-p1, GL50803_39843-t26_1-p1, GL50803_7953-t26_1-p1, GL50803_9266-t26_1-p1, GL50803_16483-t26_1-p1, GL50803_15897-t26_1-p1, GL50803_16623-t26_1-p1, GL50803_6335-t26_1-p1, GL50803_9038-t26_1-p1, GL50803_14626-t26_1-p1, GL50803_17366-t26_1-p1, GL50803_15256-t26_1-p1, GL50803_14374-t26_1-p1, GL50803_4204-t26_1-p1, GL50803_31530-t26_1-p1, GL50803_135885-t26_1-p1, GL50803_135886-t26_1-p1, GL50803_9062-t26_1-p1

Subsystem: Cofactor and Prosthetic Group Biosynthesis